Organism: Escherichia coli
Category: Metabolic

Description:
Phospholipids are membrane components in E. coli. The major phospholipids of E. coli are phosphatidylethanolamine, phosphatidylglycerol and cardiolipin. All phospholipids contain sn-glycerol-3-phosphate esterified with fatty acids at the sn-1 and sn-2 positions. The reaction starts from a glycerone phosphate (dihydroxyacetone phosphate) produced in glycolysis. The glycerone phosphate is transformed to a sn-glycerol 3-phosphate (glycerol 3 phosphate) by NADPH driven glycerol-3-phosphate dehydrogenase. Sn-glycerol 3-phosphate is transformed to a 1-acyl-sn-glycerol 3-phosphate(1-oleyl-2-lyso-phosphatidate , 1-palmitoylglycerol 3-phosphate , 1-stearoyl-sn-glycerol 3-phosphate). This can be achieve by a sn-glycerol-3-phosphate 1-0-acyltransferase that interacts either with a long-chain acyl-CoA or with an acyl-[acp]. The 1-acyl-sn-glycerol 3-phosphate is transformed into a 1,2-diacyl-sn-glycerol 3-phosphate through a 1-acylglycerol-3-phosphate O-acyltransferase. This compound is then converted into a CPD-diacylglycerol through a CTP (phosphatidate cytididyltransferase. CPD-diacylglycerol can be transformed either to a L-1-phosphatidylserine or a L-1-phosphatidylglycerol-phosphate through a phosphatidylserine synthase or a phosphatidylglycerophosphate synthase respectively. The L-1-phosphatidylserine transforms into L-1-phosphatidylethanolamine through a phosphatidylserine decarboxylase, o the other hand L-1-phosphatidylglycerol-phosphate gets transformed into a L-1-phosphatidyl-glycerol through a phosphatidylglycerophosphatase. These 2 products combines produce a cardiolipin and a ethanolamine. The L-1 phosphatidyl-glycerol can also interact with cardiolipin synthase resulting in a glycerol and a cardiolipin.

References:
PMID 26443744

Pathway: Phospholipid Biosynthesis CL(14:1(9Z)/14:1(9Z)/16:1(11Z)/26:1(9Z)) (PW759887)